Organism: Bos taurus
Category: Metabolite Pathway / Metabolic
Propagated by homology from SMP0021544

Summary
A triglyceride (TG, triacylglycerol, TAG, or triacylglyceride) is an ester derived from glycerol and three fatty acids. Triglycerides are the main constituents of body fat in humans and other animals, as well as vegetable fat. They are also present in the blood to enable the bidirectional transference of adipose fat and blood glucose from the liver, and are a major component of human skin oils (Wikipedia). De novo biosynthesis of triglycerides is also known as the phosphatidic acid pathway, and it is mainly associated with the liver and adipose tissue. All membrane-localized enzymes are coloured dark green in the image. First, dihydroxyacetone phosphate (or glycerone phosphate) from glycolysis is used by the cytosolic enzyme glycerol-3-phosphate dehydrogenase [NAD(+)] to synthesize sn-glycerol 3-phosphate. Second, the mitochondrial outer membrane enzyme glycerol-3-phosphate acyltransferase esterifies an acyl-group to the sn-1 position of sn-glycerol 3-phosphate to form 1-acyl-sn-glycerol 3-phosphate (lysophosphatidic acid or LPA). The next three steps are localized to the endoplasmic reticulum membrane. The enzyme 1-acyl-sn-glycerol-3-phosphate acyltransferase converts LPA into phosphatidic acid (1,2-diacyl-sn-glycerol 3-phosphate) by esterifying an acyl-group to the sn-2 position of the glycerol backbone. Next, magnesium-dependent phosphatidate phosphatase catalyzes the conversion of phosphatidic acid into diacylglycerol. Last, the enzyme diacylglycerol O-acyltransferase synthesizes triacylglycerol from diacylglycerol and a fatty acyl-CoA.

Reactions and transport
1. NADH + Dihydroxyacetone phosphate + Hydrogen Ion => NAD + Glycerol 3-phosphate; catalysed by Glycerol-3-phosphate dehydrogenase [NAD(+)], cytoplasmic (GPD1)
2. Palmitoleyl-CoA + Glycerol 3-phosphate => Coenzyme A + LPA(16:1(9Z)/0:0); catalysed by Dihydroxyacetone phosphate acyltransferase (GNPAT)
3. Transport: LPA(16:1(9Z)/0:0) [Mitochondrial Outer Membrane] => LPA(16:1(9Z)/0:0) [Endoplasmic Reticulum Membrane]
4. Osbondoyl-CoA + LPA(16:1(9Z)/0:0) => Coenzyme A + PA(16:1(9Z)/22:5(4Z,7Z,10Z,13Z,16Z)); catalysed by 1-acyl-sn-glycerol-3-phosphate acyltransferase alpha (AGPAT1)
5. PA(16:1(9Z)/22:5(4Z,7Z,10Z,13Z,16Z)) + Water => DG(16:1(9Z)/22:5(4Z,7Z,10Z,13Z,16Z)/0:0) + Phosphate; catalysed by Lipin 1 (LPIN1)
6. Osbondoyl-CoA + DG(16:1(9Z)/22:5(4Z,7Z,10Z,13Z,16Z)/0:0) => Coenzyme A + TG(16:1(9Z)/22:5(4Z,7Z,10Z,13Z,16Z)/22:5(4Z,7Z,10Z,13Z,16Z)); catalysed by Diacylglycerol O-acyltransferase 1 (DGAT1)

Linked pathways
Glycolysis via Dihydroxyacetone phosphate

Proteins
Glycerol-3-phosphate dehydrogenase [NAD(+)], cytoplasmic (GPD1, Q5EA88); Dihydroxyacetone phosphate acyltransferase (GNPAT, A4IF87); Lipin 1 (LPIN1, E1BPE8); Diacylglycerol O-acyltransferase 1 (DGAT1, Q8MK44); 1-acyl-sn-glycerol-3-phosphate acyltransferase alpha (AGPAT1, Q95JH2)

Metabolites
Coenzyme A; DG(16:1(9Z)/22:5(4Z,7Z,10Z,13Z,16Z)/0:0); Dihydroxyacetone phosphate; Glycerol 3-phosphate; Hydrogen Ion; LPA(16:1(9Z)/0:0); NAD; NADH; Osbondoyl-CoA; PA(16:1(9Z)/22:5(4Z,7Z,10Z,13Z,16Z)); Palmitoleyl-CoA; Phosphate; TG(16:1(9Z)/22:5(4Z,7Z,10Z,13Z,16Z)/22:5(4Z,7Z,10Z,13Z,16Z)); Water

References
PMID 8944226, PMID 16305752, PMID 11860120, PMID 19393038, PMID 11827942, PMID 12077321

Pathway: De Novo Triacylglycerol Biosynthesis TG(16:1(9Z)/22:5(4Z,7Z,10Z,13Z,16Z)/22:5(4Z,7Z,10Z,13Z,16Z)) (SMP0074532, PW075548)